phosphatidylcholine acyl editing in an organism or community that the file does not name
Subsystem of bin1 (pavan-kumar-s/community_modelling), a genome-scale metabolic model of an organism or community that the file does not name. It holds 82 reactions and 4 genes.

1. Butanoate:CoA ligase (AMP-forming) (rxn00873_c0), EC 6.2.1.3
   ATP + CoA + Butyrate => PPi + H+ + AMP + Butyryl-CoA  (cytosol)
   Genes: NODE_1_484050_485732 or NODE_22_71710_70094

2. FACOAL140(ISO) (rxn05247_c0), EC 6.2.1.3
   ATP + CoA + fa1 => PPi + AMP + fa1coa  (cytosol)
   Genes: NODE_1_484050_485732

3. FACOAL150(anteiso) (rxn05248_c0), EC 6.2.1.3
   ATP + CoA + fa4 => PPi + AMP + fa4coa  (cytosol)
   Genes: NODE_1_484050_485732

4. FACOAL150(ISO) (rxn05249_c0), EC 6.2.1.3
   ATP + CoA + fa3 => PPi + AMP + fa3coa  (cytosol)
   Genes: NODE_1_484050_485732

5. FACOAL160(ISO) (rxn05250_c0), EC 6.2.1.3
   ATP + CoA + fa6 => PPi + AMP + fa6coa  (cytosol)
   Genes: NODE_1_484050_485732

6. FACOAL170(anteiso) (rxn05251_c0), EC 6.2.1.3
   ATP + CoA + fa12 => PPi + AMP + fa12coa  (cytosol)
   Genes: NODE_1_484050_485732

7. FACOAL170(ISO) (rxn05252_c0), EC 6.2.1.3
   ATP + CoA + fa11 => PPi + AMP + fa11coa  (cytosol)
   Genes: NODE_1_484050_485732

8. Phosphatidylethanolamine 1-acylhydrolase (rxn06089_c0), EC 3.1.1.32
   H2O + Phosphatidylethanolamine <=> H+ + Carboxylic acid + L-1-Lysophosphatidylethanolamine  (cytosol)
   Genes: NODE_32_56561_57385 or NODE_43_31233_30364

9. Phosphatidylcholine 2-acylhydrolase (rxn05965_c0), EC 3.1.1.4
   H2O + Lecithin <=> H+ + Carboxylic acid + 2-Lysolecithin  (cytosol)
   Genes: NODE_32_56561_57385 or NODE_43_31233_30364

10. Phosphatidylcholine 1-acylhydrolase (rxn05966_c0), EC 3.1.1.32
   H2O + Lecithin <=> H+ + Carboxylic acid + 3-Lysolecithin  (cytosol)
   Genes: NODE_32_56561_57385 or NODE_43_31233_30364

11. Plasmenylethanolamine 2-acylhydrolase (rxn07256_c0), EC 3.1.1.4
   H2O + Plasmenylethanolamine <=> H+ + Carboxylic acid + 1-Alkenylglycerophosphoethanolamine  (cytosol)
   Genes: NODE_32_56561_57385 or NODE_43_31233_30364

12. Plasmanylcholine 2-acylhydrolase (rxn07264_c0), EC 3.1.1.4
   H2O + 1-Radyl-2-acyl-sn-glycero-3-phosphocholine <=> H+ + Carboxylic acid + 1-Alkyl-sn-glycero-3-phosphocholine  (cytosol)
   Genes: NODE_32_56561_57385 or NODE_43_31233_30364

13. Plasmenylcholine 2-acylhydrolase (rxn11977_c0), EC 3.1.1.4
   H2O + Plasmenylcholine <=> H+ + Carboxylic acid + 1-Alkenylglycerophosphocholine  (cytosol)
   Genes: NODE_32_56561_57385 or NODE_43_31233_30364

14. Plasmenylcholine 2-acylhydrolase (rxn06312_c0), EC 3.1.1.4
   H2O + Plasmenylcholine <=> H+ + 1-Alkenylglycerophosphocholine + Alkanate  (cytosol)
   Genes: NODE_32_56561_57385 or NODE_43_31233_30364

15. Phosphatidylcholine 1-acylhydrolase (rxn15170_c0), EC 3.1.1.32
   3-Lysolecithin + Fatty acid => H2O + Lecithin  (cytosol)
   Genes: NODE_32_56561_57385 or NODE_43_31233_30364

16. fatty-acid-CoA ligase (decanoate transport via vectoral Co-A coupling) (rxn08448_c0), EC 6.2.1.3
   ATP [cytosol] + CoA [cytosol] + H+ [extracellular space] + Decanoate [extracellular space] => PPi [cytosol] + 2 H+ [cytosol] + AMP [cytosol] + Decanoyl-CoA [cytosol]
   Genes: NODE_1_484050_485732

17. fatty-acid-CoA ligase (dodecanoate transport via vectoral Co-A coupling) (rxn08449_c0), EC 6.2.1.3
   ATP [cytosol] + CoA [cytosol] + H+ [extracellular space] + ddca [extracellular space] => PPi [cytosol] + 2 H+ [cytosol] + AMP [cytosol] + Lauroyl-CoA [cytosol]
   Genes: NODE_1_484050_485732

18. fatty-acid-CoA ligase (tetradecanoate transport via vectoral Co-A coupling) (rxn08450_c0), EC 6.2.1.3
   ATP [cytosol] + CoA [cytosol] + H+ [extracellular space] + Myristic acid [extracellular space] => PPi [cytosol] + 2 H+ [cytosol] + AMP [cytosol] + Myristoyl-CoA [cytosol]
   Genes: NODE_1_484050_485732

19. fatty-acid-CoA ligase (tetradecenoate transport via vectoral Co-A coupling) (rxn08451_c0), EC 6.2.1.3
   ATP [cytosol] + CoA [cytosol] + H+ [extracellular space] + tetradecenoate [extracellular space] => PPi [cytosol] + H+ [cytosol] + AMP [cytosol] + Tetradecenoyl-CoA [cytosol]
   Genes: NODE_1_484050_485732

20. fatty-acid-CoA ligase (hexadecanoate transport via vectoral Co-A coupling) (rxn08452_c0), EC 6.2.1.3
   ATP [cytosol] + CoA [cytosol] + H+ [extracellular space] + Palmitate [extracellular space] => PPi [cytosol] + 2 H+ [cytosol] + AMP [cytosol] + Palmitoyl-CoA [cytosol]
   Genes: NODE_1_484050_485732

21. fatty-acid-CoA ligase (hexadecenoate transport via vectoral Co-A coupling) (rxn08453_c0), EC 6.2.1.3
   ATP [cytosol] + CoA [cytosol] + H+ [extracellular space] + hexadecenoate [extracellular space] => PPi [cytosol] + H+ [cytosol] + AMP [cytosol] + Hexadecenoyl-CoA [cytosol]
   Genes: NODE_1_484050_485732

22. fatty-acid-CoA ligase (octadecanoate transport via vectoral Co-A coupling) (rxn08454_c0), EC 6.2.1.3
   ATP [cytosol] + CoA [cytosol] + H+ [extracellular space] + ocdca [extracellular space] => PPi [cytosol] + 2 H+ [cytosol] + AMP [cytosol] + strcoa [cytosol]
   Genes: NODE_1_484050_485732

23. fatty-acid-CoA ligase (octadecenoate transport via vectoral Co-A coupling) (rxn08455_c0), EC 6.2.1.3
   ATP [cytosol] + CoA [cytosol] + H+ [extracellular space] + octadecenoate [extracellular space] => PPi [cytosol] + H+ [cytosol] + AMP [cytosol] + Octadecenoyl-CoA [cytosol]
   Genes: NODE_1_484050_485732

24. fatty-acid-CoA ligase (hexanoate transport via vectoral Co-A coupling) (rxn08456_c0), EC 6.2.1.3
   ATP [cytosol] + CoA [cytosol] + H+ [extracellular space] + Hexanoate [extracellular space] => PPi [cytosol] + 2 H+ [cytosol] + AMP [cytosol] + Hexanoyl-CoA [cytosol]
   Genes: NODE_1_484050_485732

25. fatty-acid-CoA ligase (octanoate transport via vectoral Co-A coupling) (rxn08457_c0), EC 6.2.1.3
   ATP [cytosol] + CoA [cytosol] + H+ [extracellular space] + octanoate [extracellular space] => PPi [cytosol] + 2 H+ [cytosol] + AMP [cytosol] + Octanoyl-CoA [cytosol]
   Genes: NODE_1_484050_485732

26. Phospholipase A1 (phosphatidate, n-C12:0) (periplasm) (rxn09123_c0), EC 3.1.1.32
   H2O + 1,2-didodecanoyl-sn-glycerol 3-phosphate => H+ + ddca + 2-dodecanoyl-sn-glycerol 3-phosphate  (cytosol)
   Genes: NODE_32_56561_57385 or NODE_43_31233_30364

27. acyl-coenzyme A ligase (rxn09452_c0), EC 6.2.1.3
   ATP + CoA + ddca => PPi + H+ + AMP + Lauroyl-CoA  (cytosol)
   Genes: NODE_1_484050_485732

28. Phospholipase A1 (phosphatidate, n-C14:0) (periplasm) (rxn09124_c0), EC 3.1.1.32
   H2O + 1,2-ditetradecanoyl-sn-glycerol 3-phosphate => H+ + Myristic acid + 2-tetradecanoyl-sn-glycerol 3-phosphate  (cytosol)
   Genes: NODE_32_56561_57385 or NODE_43_31233_30364

29. acyl-coenzyme A ligase (rxn05736_c0), EC 6.2.1.3
   ATP + CoA + Myristic acid => PPi + H+ + AMP + Myristoyl-CoA  (cytosol)
   Genes: NODE_1_484050_485732

30. Phospholipase A1 (phosphatidate, n-C14:1) (periplasm) (rxn09125_c0), EC 3.1.1.32
   H2O + 1,2-ditetradec-7-enoyl-sn-glycerol 3-phosphate => H+ + tetradecenoate + 2-tetradec-7-enoyl-sn-glycerol 3-phosphate  (cytosol)
   Genes: NODE_32_56561_57385 or NODE_43_31233_30364

31. Phospholipase A1 (phosphatidate, n-C16:0) (periplasm) (rxn09126_c0), EC 3.1.1.32
   H2O + 1,2-dihexadecanoyl-sn-glycerol 3-phosphate => H+ + Palmitate + 2-hexadecanoyl-sn-glycerol 3-phosphate  (cytosol)
   Genes: NODE_32_56561_57385 or NODE_43_31233_30364

32. Palmitate:CoA ligase (AMP-forming) (rxn00947_c0), EC 6.2.1.3
   ATP + CoA + Palmitate => PPi + H+ + AMP + Palmitoyl-CoA  (cytosol)
   Genes: NODE_1_484050_485732

33. Phospholipase A1 (phosphatidate, n-C16:1) (periplasm) (rxn09127_c0), EC 3.1.1.32
   H2O + 1,2-dihexadec-9-enoyl-sn-glycerol 3-phosphate => H+ + hexadecenoate + 2-hexadec-9-enoyl-sn-glycerol 3-phosphate  (cytosol)
   Genes: NODE_32_56561_57385 or NODE_43_31233_30364

34. Phospholipase A1 (phosphatidate, n-C18:0) (periplasm) (rxn09128_c0), EC 3.1.1.32
   H2O + 1,2-dioctadecanoyl-sn-glycerol 3-phosphate => H+ + ocdca + 2-octadecanoyl-sn-glycerol 3-phosphate  (cytosol)
   Genes: NODE_32_56561_57385 or NODE_43_31233_30364

35. acyl-coenzyme A ligase (rxn09449_c0), EC 6.2.1.3
   ATP + CoA + ocdca => PPi + H+ + AMP + strcoa  (cytosol)
   Genes: NODE_1_484050_485732

36. Phospholipase A1 (phosphatidate, n-C18:1) (periplasm) (rxn09129_c0), EC 3.1.1.32
   H2O + 1,2-dioctadec-11-enoyl-sn-glycerol 3-phosphate => H+ + octadecenoate + 2-octadec-11-enoyl-sn-glycerol 3-phosphate  (cytosol)
   Genes: NODE_32_56561_57385 or NODE_43_31233_30364

37. Phospholipase A1 (phosphatidylethanolamine, n-C12:0) (periplasm) (rxn09130_c0), EC 3.1.1.32
   H2O + phosphatidylethanolamine didodecanoyl => H+ + ddca + 2-Acyl-sn-glycero-3-phosphoethanolamine dodecanoyl  (cytosol)
   Genes: NODE_32_56561_57385 or NODE_43_31233_30364

38. Phospholipase A1 (phosphatidylethanolamine, n-C14:0) (periplasm) (rxn09131_c0), EC 3.1.1.32
   H2O + phosphatidylethanolamine ditetradecanoyl => H+ + Myristic acid + 2-Acyl-sn-glycero-3-phosphoethanolamine tetradecanoyl  (cytosol)
   Genes: NODE_32_56561_57385 or NODE_43_31233_30364

39. Phospholipase A1 (phosphatidylethanolamine, n-C14:1) (periplasm) (rxn09132_c0), EC 3.1.1.32
   H2O + phosphatidylethanolamine ditetradec-7-enoyl => H+ + tetradecenoate + 2-Acyl-sn-glycero-3-phosphoethanolamine tetradec-7-enoyl  (cytosol)
   Genes: NODE_32_56561_57385 or NODE_43_31233_30364

40. Phospholipase A1 (phosphatidylethanolamine, n-C16:0) (periplasm) (rxn09133_c0), EC 3.1.1.32
   H2O + phosphatidylethanolamine dihexadecanoyl => H+ + Palmitate + 2-Acyl-sn-glycero-3-phosphoethanolamine (n-C16:0)  (cytosol)
   Genes: NODE_32_56561_57385 or NODE_43_31233_30364

41. Phospholipase A1 (phosphatidylethanolamine, n-C16:1) (periplasm) (rxn09134_c0), EC 3.1.1.32
   H2O + phosphatidylethanolamine dihexadec-9enoyl => H+ + hexadecenoate + 2-Acyl-sn-glycero-3-phosphoethanolamine hexadec-9-enoyl  (cytosol)
   Genes: NODE_32_56561_57385 or NODE_43_31233_30364

42. Phospholipase A1 (phosphatidylethanolamine, n-C18:0) (periplasm) (rxn09135_c0), EC 3.1.1.32
   H2O + phosphatidylethanolamine dioctadecanoyl => H+ + ocdca + 2-Acyl-sn-glycero-3-phosphoethanolamine (n-C18:0)  (cytosol)
   Genes: NODE_32_56561_57385 or NODE_43_31233_30364

43. Phospholipase A1 (phosphatidylethanolamine, n-C18:1) (periplasm) (rxn09136_c0), EC 3.1.1.32
   H2O + phosphatidylethanolamine dioctadec-11-enoyl => H+ + octadecenoate + 2-Acyl-sn-glycero-3-phosphoethanolamine octadec-11-enoyl  (cytosol)
   Genes: NODE_32_56561_57385 or NODE_43_31233_30364

44. Phospholipase A1 (phosphatidylglycerol, n-C12:0) (periplasm) (rxn09137_c0), EC 3.1.1.32
   H2O + Phosphatidylglycerol didodecanoyl => H+ + ddca + 2-Acyl-sn-glycero-3-phosphoglycerol dodecanoyl  (cytosol)
   Genes: NODE_32_56561_57385 or NODE_43_31233_30364

45. Phospholipase A1 (phosphatidylglycerol, n-C14:0) (periplasm) (rxn09138_c0), EC 3.1.1.32
   H2O + Phosphatidylglycerol ditetradecanoyl => H+ + Myristic acid + 2-Acyl-sn-glycero-3-phosphoglycerol tetradecanoyl  (cytosol)
   Genes: NODE_32_56561_57385 or NODE_43_31233_30364

46. Phospholipase A1 (phosphatidylglycerol, n-C14:1) (periplasm) (rxn09139_c0), EC 3.1.1.32
   H2O + Phosphatidylglycerol ditetradec-7-enoyl => H+ + tetradecenoate + 2-Acyl-sn-glycero-3-phosphoglycerol tetradec-7-enoyl  (cytosol)
   Genes: NODE_32_56561_57385 or NODE_43_31233_30364

47. Phospholipase A1 (phosphatidylglycerol, n-C16:0) (periplasm) (rxn09140_c0), EC 3.1.1.32
   H2O + Phosphatidylglycerol dihexadecanoyl => H+ + Palmitate + 2-Acyl-sn-glycero-3-phosphoglycerol hexadecanoyl  (cytosol)
   Genes: NODE_32_56561_57385 or NODE_43_31233_30364

48. Phospholipase A1 (phosphatidylglycerol, n-C16:1) (periplasm) (rxn09141_c0), EC 3.1.1.32
   H2O + Phosphatidylglycerol dihexadec-9-enoyl => H+ + hexadecenoate + 2-Acyl-sn-glycero-3-phosphoglycerol hexadec-9-enoyl  (cytosol)
   Genes: NODE_32_56561_57385 or NODE_43_31233_30364

49. Phospholipase A1 (phosphatidylglycerol, n-C18:0) (periplasm) (rxn09142_c0), EC 3.1.1.32
   H2O + Phosphatidylglycerol dioctadecanoyl => H+ + ocdca + 2-Acyl-sn-glycero-3-phosphoglycerol octadecanoyl  (cytosol)
   Genes: NODE_32_56561_57385 or NODE_43_31233_30364

50. Phospholipase A1 (phosphatidylglycerol, n-C18:1) (periplasm) (rxn09143_c0), EC 3.1.1.32
   H2O + Phosphatidylglycerol dioctadec-11-enoyl => H+ + octadecenoate + 2-Acyl-sn-glycero-3-phosphoglycerol octadec-11-enoyl  (cytosol)
   Genes: NODE_32_56561_57385 or NODE_43_31233_30364

51. Phospholipase A2 (phosphatidate, n-C12:0) (periplasm) (rxn09144_c0), EC 3.1.1.4
   H2O + 1,2-didodecanoyl-sn-glycerol 3-phosphate => 2 H+ + ddca + 1-dodecanoyl-sn-glycerol 3-phosphate  (cytosol)
   Genes: NODE_32_56561_57385 or NODE_43_31233_30364

52. Phospholipase A2 (phosphatidate, n-C14:0) (periplasm) (rxn09145_c0), EC 3.1.1.4
   H2O + 1,2-ditetradecanoyl-sn-glycerol 3-phosphate => 2 H+ + Myristic acid + 1-tetradecanoyl-sn-glycerol 3-phosphate  (cytosol)
   Genes: NODE_32_56561_57385 or NODE_43_31233_30364

53. Phospholipase A2 (phosphatidate, n-C14:1) (periplasm) (rxn09146_c0), EC 3.1.1.4
   H2O + 1,2-ditetradec-7-enoyl-sn-glycerol 3-phosphate => H+ + 1-tetradec-7-enoyl-sn-glycerol 3-phosphate + tetradecenoate  (cytosol)
   Genes: NODE_32_56561_57385 or NODE_43_31233_30364

54. Phospholipase A2 (phosphatidate, n-C16:0) (periplasm) (rxn09147_c0), EC 3.1.1.4
   H2O + 1,2-dihexadecanoyl-sn-glycerol 3-phosphate => H+ + Palmitate + 1-hexadecanoyl-sn-glycerol 3-phosphate  (cytosol)
   Genes: NODE_32_56561_57385 or NODE_43_31233_30364

55. Phospholipase A2 (phosphatidate, n-C16:1) (periplasm) (rxn09148_c0), EC 3.1.1.4
   H2O + 1,2-dihexadec-9-enoyl-sn-glycerol 3-phosphate => H+ + 1-hexadec-9-enoyl-sn-glycerol 3-phosphate + hexadecenoate  (cytosol)
   Genes: NODE_32_56561_57385 or NODE_43_31233_30364

56. Phospholipase A2 (phosphatidate, n-C18:0) (periplasm) (rxn09149_c0), EC 3.1.1.4
   H2O + 1,2-dioctadecanoyl-sn-glycerol 3-phosphate => 2 H+ + 1-octadecanoyl-sn-glycerol 3-phosphate + ocdca  (cytosol)
   Genes: NODE_32_56561_57385 or NODE_43_31233_30364

57. Phospholipase A2 (phosphatidate, n-C18:1) (periplasm) (rxn09150_c0), EC 3.1.1.4
   H2O + 1,2-dioctadec-11-enoyl-sn-glycerol 3-phosphate => H+ + 1-octadec-11-enoyl-sn-glycerol 3-phosphate + octadecenoate  (cytosol)
   Genes: NODE_32_56561_57385 or NODE_43_31233_30364

58. Phospholipase A2 (phosphatidylethanolamine, n-C12:0) (periplasm) (rxn09151_c0), EC 3.1.1.4
   H2O + phosphatidylethanolamine didodecanoyl => H+ + ddca + 1-Acyl-sn-glycero-3-phosphoethanolamine dodecanoyl  (cytosol)
   Genes: NODE_32_56561_57385 or NODE_43_31233_30364

59. Phospholipase A2 (phosphatidylethanolamine, n-C14:0) (periplasm) (rxn09152_c0), EC 3.1.1.4
   H2O + phosphatidylethanolamine ditetradecanoyl => H+ + Myristic acid + 1-Acyl-sn-glycero-3-phosphoethanolamine tetradecanoyl  (cytosol)
   Genes: NODE_32_56561_57385 or NODE_43_31233_30364

60. Phospholipase A2 (phosphatidylethanolamine, n-C14:1) (periplasm) (rxn09153_c0), EC 3.1.1.4
   H2O + phosphatidylethanolamine ditetradec-7-enoyl => H+ + tetradecenoate + 1-Acyl-sn-glycero-3-phosphoethanolamine tetradec-7-enoyl  (cytosol)
   Genes: NODE_32_56561_57385 or NODE_43_31233_30364

61. Phospholipase A2 (phosphatidylethanolamine, n-C16:0) (periplasm) (rxn09154_c0), EC 3.1.1.4
   H2O + phosphatidylethanolamine dihexadecanoyl => H+ + Palmitate + 1-Acyl-sn-glycero-3-phosphoethanolamine hexadecanoyl  (cytosol)
   Genes: NODE_32_56561_57385 or NODE_43_31233_30364

62. Phospholipase A2 (phosphatidylethanolamine, n-C16:1) (periplasm) (rxn09155_c0), EC 3.1.1.4
   H2O + phosphatidylethanolamine dihexadec-9enoyl => H+ + hexadecenoate + 1-Acyl-sn-glycero-3-phosphoethanolamine hexadec-9-enoyl  (cytosol)
   Genes: NODE_32_56561_57385 or NODE_43_31233_30364

63. Phospholipase A2 (phosphatidylethanolamine, n-C18:1) (periplasm) (rxn09157_c0), EC 3.1.1.4
   H2O + phosphatidylethanolamine dioctadec-11-enoyl => H+ + octadecenoate + L-2-Lysophosphatidylethanolamine  (cytosol)
   Genes: NODE_32_56561_57385 or NODE_43_31233_30364

64. Phospholipase A2 (phosphatidylglycerol, n-C12:0) (periplasm) (rxn09158_c0), EC 3.1.1.4
   H2O + Phosphatidylglycerol didodecanoyl => H+ + ddca + 1-Acyl-sn-glycero-3-phosphoglycerol dodecanoyl  (cytosol)
   Genes: NODE_32_56561_57385 or NODE_43_31233_30364

65. Phospholipase A2 (phosphatidylglycerol, n-C14:0) (periplasm) (rxn09159_c0), EC 3.1.1.4
   H2O + Phosphatidylglycerol ditetradecanoyl => H+ + Myristic acid + 1-Acyl-sn-glycero-3-phosphoglycerol tetradecanoyl  (cytosol)
   Genes: NODE_32_56561_57385 or NODE_43_31233_30364

66. Phospholipase A2 (phosphatidylglycerol, n-C14:1) (periplasm) (rxn09160_c0), EC 3.1.1.4
   H2O + Phosphatidylglycerol ditetradec-7-enoyl => H+ + tetradecenoate + 1-Acyl-sn-glycero-3-phosphoglycerol tetradec-7-enoyl  (cytosol)
   Genes: NODE_32_56561_57385 or NODE_43_31233_30364

67. Phospholipase A2 (phosphatidylglycerol, n-C16:0) (periplasm) (rxn09161_c0), EC 3.1.1.4
   H2O + Phosphatidylglycerol dihexadecanoyl => H+ + Palmitate + 1-Acyl-sn-glycero-3-phosphoglycerol hexadecanoyl  (cytosol)
   Genes: NODE_32_56561_57385 or NODE_43_31233_30364

68. Phospholipase A2 (phosphatidylglycerol, n-C16:1) (periplasm) (rxn09162_c0), EC 3.1.1.4
   H2O + Phosphatidylglycerol dihexadec-9-enoyl => H+ + hexadecenoate + 1-Acyl-sn-glycero-3-phosphoglycerol hexadec-9-enoyl  (cytosol)
   Genes: NODE_32_56561_57385 or NODE_43_31233_30364

69. Phospholipase A2 (phosphatidylglycerol, n-C18:0) (periplasm) (rxn09163_c0), EC 3.1.1.4
   H2O + Phosphatidylglycerol dioctadecanoyl => H+ + ocdca + 1-Acyl-sn-glycero-3-phosphoglycerol octadecanoyl  (cytosol)
   Genes: NODE_32_56561_57385 or NODE_43_31233_30364

70. Phospholipase A2 (phosphatidylglycerol, n-C18:1) (periplasm) (rxn09164_c0), EC 3.1.1.4
   H2O + Phosphatidylglycerol dioctadec-11-enoyl => H+ + octadecenoate + 1-Acyl-sn-glycero-3-phosphoglycerol octadec-11-enoyl  (cytosol)
   Genes: NODE_32_56561_57385 or NODE_43_31233_30364

71. octanoyl-CoA ligase (rxn09444_c0), EC 6.2.1.3
   ATP + CoA + octanoate => PPi + H+ + AMP + Octanoyl-CoA  (cytosol)
   Genes: NODE_1_484050_485732

72. fatty-acid--CoA ligase (octadecynoate) (rxn09447_c0), EC 6.2.1.3
   ATP + CoA + octadecynoate => PPi + AMP + Octadecynoyl-CoA  (cytosol)
   Genes: NODE_1_484050_485732

73. fatty-acid--CoA ligase (decanoate), peroxisomal (rxn09453_c0), EC 6.2.1.3
   ATP + CoA + Decanoate => PPi + H+ + AMP + Decanoyl-CoA  (cytosol)
   Genes: NODE_1_484050_485732

74. fatty-acid--CoA ligase (Iso-C16:1) (rxn10019_c0), EC 6.2.1.3
   ATP + CoA + Fatty acid (Iso-C16:1) <=> PPi + H+ + AMP + Iso-C16:1 CoA  (cytosol)
   Genes: NODE_1_484050_485732

75. fatty-acid--CoA ligase (anteiso-C17:1) (rxn10020_c0), EC 6.2.1.3
   ATP + CoA + Fatty acid (Anteiso-C17:1) <=> PPi + H+ + AMP + Anteiso-C17:1 CoA  (cytosol)
   Genes: NODE_1_484050_485732

76. fatty-acid--CoA ligase (Iso-C17:1) (rxn10021_c0), EC 6.2.1.3
   ATP + CoA + Fatty acid (Iso-C17:1) <=> PPi + H+ + AMP + Iso-C17:1 CoA  (cytosol)
   Genes: NODE_1_484050_485732

77. fatty-acid--CoA ligase (Iso-C14:0) (rxn10404_c0), EC 6.2.1.3
   ATP + CoA + fa1 => PPi + AMP + Iso-C14:0 CoA  (cytosol)
   Genes: NODE_1_484050_485732

78. fatty-acid--CoA ligase (anteiso-C15:0) (rxn10405_c0), EC 6.2.1.3
   ATP + CoA + fa4 => PPi + AMP + Anteiso-C15:0 CoA  (cytosol)
   Genes: NODE_1_484050_485732

79. fatty-acid--CoA ligase (Iso-C15:0) (rxn10406_c0), EC 6.2.1.3
   ATP + CoA + fa3 => PPi + AMP + Iso-C15:0 CoA  (cytosol)
   Genes: NODE_1_484050_485732

80. fatty-acid--CoA ligase (Iso-C16:0) (rxn10407_c0), EC 6.2.1.3
   ATP + CoA + fa6 => PPi + AMP + Iso-C16:0 CoA  (cytosol)
   Genes: NODE_1_484050_485732

81. fatty-acid--CoA ligase (Iso-C17:0) (rxn10409_c0), EC 6.2.1.3
   ATP + CoA + fa11 => PPi + AMP + Iso-C17:0 CoA  (cytosol)
   Genes: NODE_1_484050_485732

82. acyl coa transferase (c18:1(c9)) (rxn12282_c0), EC 6.2.1.3
   ATP + CoA + Oleate => PPi + H+ + AMP + cis-octadec-9-enoyl-coa  (cytosol)
   Genes: NODE_1_484050_485732

Genes: NODE_1_484050_485732, NODE_22_71710_70094, NODE_32_56561_57385, NODE_43_31233_30364